# Biosynthesis of nucleotide sugars - Chanodichthys erythropterus (predatory carp)
KEGG pathway cery01250
Organism: Chanodichthys erythropterus (predatory carp) (Eukaryotes > Animals > Fishes > Cypriniformes)
Genes are placed on KEGG's reference pathway by orthology. The organism may not use every step.
Class: Pathway map

[UDP-GlcNAc biosynthesis, eukaryotes, Fru-6P => UDP-GlcNAc (module M00892, complete in this genome)]
1. D-Fructose 6-phosphate => D-Glucosamine 6-phosphate. L-Glutamine + D-Fructose 6-phosphate <=> L-Glutamate + D-Glucosamine 6-phosphate (R00768, EC 2.6.1.16). Catalysed by glutamine---fructose-6-phosphate transaminase (isomerizing): gfpt2 (137013337), gfpt1 (137027332).
2. D-Glucosamine 6-phosphate => N-Acetyl-D-glucosamine 6-phosphate. Acetyl-CoA + D-Glucosamine 6-phosphate <=> CoA + N-Acetyl-D-glucosamine 6-phosphate (R02058, EC 2.3.1.4). Catalysed by glucosamine-phosphate N-acetyltransferase: gnpnat1 (137006395).
3. N-Acetyl-D-glucosamine 6-phosphate <=> N-Acetyl-alpha-D-glucosamine 1-phosphate (R08193, EC 5.4.2.3). Catalysed by phosphoacetylglucosamine mutase: pgm3 (137023841).
4. N-Acetyl-alpha-D-glucosamine 1-phosphate => UDP-N-acetyl-alpha-D-glucosamine. UTP + N-Acetyl-alpha-D-glucosamine 1-phosphate <=> Diphosphate + UDP-N-acetyl-alpha-D-glucosamine (R00416, EC 2.7.7.23). Catalysed by UDP-N-acetylglucosamine/UDP-N-acetylgalactosamine diphosphorylase: uap1 (137011164), uap1l1 (137034783).

[CMP-Neu5Ac/Neu5Gc biosynthesis, animals, UDP-GlcNAc => CMP-Neu5Ac => CMP-Neu5Gc (module M00955, complete in this genome)]
1. UDP-N-acetyl-alpha-D-glucosamine => N-Acetyl-D-mannosamine. UDP-N-acetyl-alpha-D-glucosamine + H2O <=> N-Acetyl-D-mannosamine + UDP (R00414, EC 3.2.1.183). Catalysed by bifunctional UDP-N-acetylglucosamine 2-epimerase / N-acetylmannosamine kinase: gne (137032580).
2. N-Acetyl-D-mannosamine => N-Acetyl-D-mannosamine 6-phosphate. ATP + N-Acetyl-D-mannosamine <=> ADP + N-Acetyl-D-mannosamine 6-phosphate (R02705, EC 2.7.1.60). Catalysed by bifunctional UDP-N-acetylglucosamine 2-epimerase / N-acetylmannosamine kinase: gne.
3. N-Acetyl-D-mannosamine 6-phosphate => N-Acetylneuraminate 9-phosphate. Reaction R04435. No gene is listed for this step.
4. N-Acetylneuraminate 9-phosphate => N-Acetylneuraminate. N-Acetylneuraminate 9-phosphate + H2O <=> N-Acetylneuraminate + Orthophosphate (R01805, EC 3.1.3.29). Catalysed by N-acylneuraminate-9-phosphatase: nanp (137020265).
5. N-Acetylneuraminate <=> CMP-N-acetylneuraminate. Reaction R01117. No gene is listed for this step.
6. CMP-N-acetylneuraminate <=> CMP-N-glycoloylneuraminate. CMP-N-acetylneuraminate + 2 Ferrocytochrome b5 + Oxygen + 2 H+ <=> CMP-N-glycoloylneuraminate + 2 Ferricytochrome b5 + H2O (R01115, EC 1.14.18.2). Catalysed by CMP-N-acetylneuraminate monooxygenase: cmah (137024198).

[UDP-Glc biosynthesis, Glc => UDP-Glc (module M00549, complete in this genome)]
1. alpha-D-Glucose => alpha-D-Glucose 6-phosphate. ATP + alpha-D-Glucose <=> ADP + alpha-D-Glucose 6-phosphate (R01786, EC 2.7.1.1, 2.7.1.2). Catalysed by hexokinase: hkdc1 (137020512), hk1 (137020513), hk2 (137034924); glucokinase: gck (137026559).
2. alpha-D-Glucose 6-phosphate => D-Glucose 1-phosphate. D-Glucose 1-phosphate <=> alpha-D-Glucose 6-phosphate (R00959, EC 5.4.2.2). Catalysed by phosphoglucomutase: 137003060, pgm1 (137011254); phosphoglucomutase / phosphopentomutase: pgm2 (137032747).
3. D-Glucose 1-phosphate => UDP-glucose. UTP + D-Glucose 1-phosphate <=> Diphosphate + UDP-glucose (R00289, EC 2.7.7.9). Catalysed by UTP--glucose-1-phosphate uridylyltransferase: ugp2b (137007065), ugp2a (137032946).

[GDP-Man biosynthesis, Man => GDP-Man (module M01015, complete in this genome)]
1. D-Mannose => D-Mannose 6-phosphate. ATP + D-Mannose <=> ADP + D-Mannose 6-phosphate (R01326, EC 2.7.1.1). Catalysed by hexokinase: hkdc1, hk1, hk2.
2. D-Mannose 6-phosphate <=> D-Mannose 1-phosphate (R01818, EC 5.4.2.8). Catalysed by phosphomannomutase: pmm1 (137017140), pmm2 (137032785).
3. D-Mannose 1-phosphate => GDP-mannose. GTP + D-Mannose 1-phosphate <=> Diphosphate + GDP-mannose (R00885, EC 2.7.7.13). Catalysed by mannose-1-phosphate guanylyltransferase: gmppab (137011011), gmppb (137027571), gmppaa (137035680).

[UDP-Gal biosynthesis, Gal => UDP-Gal (module M00554, complete in this genome)]
1. alpha-D-Galactose => alpha-D-Galactose 1-phosphate. ATP + alpha-D-Galactose <=> ADP + alpha-D-Galactose 1-phosphate (R01092, EC 2.7.1.6). Catalysed by galactokinase: galk1 (137007779).
2. alpha-D-Galactose 1-phosphate => UDP-alpha-D-galactose. UDP-glucose + alpha-D-Galactose 1-phosphate <=> D-Glucose 1-phosphate + UDP-alpha-D-galactose (R00955, EC 2.7.7.12). Catalysed by UDPglucose--hexose-1-phosphate uridylyltransferase: galt (137027523).

[GDP-D-Rha4N biosynthesis, Fru-6P => GDP-D-Rha4N (module M01006, partly present)]
1. D-Fructose 6-phosphate <=> D-Mannose 6-phosphate. D-Mannose 6-phosphate <=> D-Fructose 6-phosphate (R00772, EC 5.3.1.8). Catalysed by mannose-6-phosphate isomerase: mpi (137014503).
2. D-Mannose 6-phosphate => D-Mannose 1-phosphate. Reaction R01818 (pmm1, pmm2), as in step 2 of module M01015.
3. D-Mannose 1-phosphate => GDP-mannose. Reaction R00885 (gmppab, gmppb, gmppaa), as in step 3 of module M01015.
4. GDP-mannose => GDP-4-dehydro-6-deoxy-D-mannose. GDP-mannose <=> GDP-4-dehydro-6-deoxy-D-mannose + H2O (R00888, EC 4.2.1.47). Catalysed by GDPmannose 4,6-dehydratase: gmds (137018383).
5. GDP-4-dehydro-6-deoxy-D-mannose => GDP-4-amino-4,6-dideoxy-alpha-D-mannose. Reaction R10460. No gene is listed for this step.

[UDP-Xyl/L-Ara biosynthesis, UDP-Glc => UDP-Xyl => UDP-L-Ala (module M00997, partly present)]
1. UDP-glucose => UDP-glucuronate. UDP-glucose + H2O + 2 NAD+ <=> UDP-glucuronate + 2 NADH + 2 H+ (R00286, EC 1.1.1.22). Catalysed by UDPglucose 6-dehydrogenase: ugdh (137032131).
2. UDP-glucuronate => UDP-D-xylose. UDP-glucuronate <=> UDP-D-xylose + CO2 (R01384, EC 4.1.1.35). Catalysed by UDP-glucuronate decarboxylase: uxs1 (137035638).
3. UDP-D-xylose <=> UDP-L-arabinose. Reaction R01473. No gene is listed for this step.

[UDP-GlcA biosynthesis, myo-inositol => GlcA => UDP-GlcA (module M00994, partly present)]
1. myo-Inositol => D-Glucuronate. myo-Inositol + Oxygen <=> D-Glucuronate + H2O (R01184, EC 1.13.99.1). Catalysed by inositol oxygenase: miox (137023208).
2. D-Glucuronate => D-Glucuronate 1-phosphate. ATP + D-Glucuronate <=> ADP + D-Glucuronate 1-phosphate (R01476, EC 2.7.1.43). Catalysed by glucuronokinase: gkup (137004286).
3. D-Glucuronate 1-phosphate => UDP-glucuronate. Reaction R01381. No gene is listed for this step.

[Further reactions]
  N-Acetyl-alpha-D-galactosamine 1-phosphate => UDP-N-acetyl-D-galactosamine. UTP + N-Acetyl-alpha-D-galactosamine 1-phosphate <=> Diphosphate + UDP-N-acetyl-D-galactosamine (R10183, EC 2.7.7.83). Catalysed by UDP-N-acetylglucosamine/UDP-N-acetylgalactosamine diphosphorylase: uap1, uap1l1.
  N-Acetyl-D-glucosamine => N-Acetyl-D-glucosamine 6-phosphate. ATP + N-Acetyl-D-glucosamine <=> ADP + N-Acetyl-D-glucosamine 6-phosphate (R01201, EC 2.7.1.59). Catalysed by N-acetylglucosamine kinase: nagk (137031148).
  UDP-glucose <=> UDP-alpha-D-galactose (R00291, EC 5.1.3.2). Catalysed by UDP-glucose 4-epimerase: gale (137006642).
  L-Fucose 1-phosphate => GDP-L-fucose. GTP + L-Fucose 1-phosphate <=> Diphosphate + GDP-L-fucose (R01951, EC 2.7.7.30). Catalysed by fucose-1-phosphate guanylyltransferase: fpgt (137026961).
  alpha-D-Glucose 6-phosphate <=> D-Fructose 6-phosphate (R13199, EC 5.3.1.9). Catalysed by glucose-6-phosphate isomerase: gpia (137014763), gpib (137022976).
  D-Fructose => D-Fructose 6-phosphate. ATP + D-Fructose <=> ADP + D-Fructose 6-phosphate (R00760, EC 2.7.1.1). Catalysed by hexokinase: hkdc1, hk1, hk2.
  D-Glucosamine => D-Glucosamine 6-phosphate. ATP + D-Glucosamine <=> ADP + D-Glucosamine 6-phosphate (R01961, EC 2.7.1.1). Catalysed by hexokinase: hkdc1, hk1, hk2.
  N-Acetyl-D-galactosamine => N-Acetyl-alpha-D-galactosamine 1-phosphate. N-Acetyl-D-galactosamine + ATP <=> N-Acetyl-alpha-D-galactosamine 1-phosphate + ADP (R08967, EC 2.7.1.157). Catalysed by N-acetylgalactosamine kinase: galk2 (137015158).

[Modules complete in this genome]
  UDP-Glc biosynthesis, Glc => UDP-Glc (M00549)
  UDP-Gal biosynthesis, Gal => UDP-Gal (M00554)
  UDP-GlcNAc biosynthesis, eukaryotes, Fru-6P => UDP-GlcNAc (M00892)
  CMP-Neu5Ac/Neu5Gc biosynthesis, animals, UDP-GlcNAc => CMP-Neu5Ac => CMP-Neu5Gc (M00955)
  UDP-GlcNAc biosynthesis, GlcNAc => UDP-GlcNAc (M01003)
  GDP-Man biosynthesis, Man => GDP-Man (M01015)
  GDP-Man biosynthesis, Fru-6P => GDP-Man (M01000)
